One subsystem of ecoli_k12 (kshitijtandon/fisabio-gapseq-workshop), a genome-scale metabolic model of an organism or community that the file does not name: 8 reactions and 10 genes.

1. L-Glutamine amidohydrolase, EC 6.3.5.5, 2.7.2.9
   H2O + L-Glutamine -> NH3 + L-Glutamate  (cytosol)
   Genes: NP_414573.1 and NP_414574.1 and (NP_415018.1 or NP_415200.1 or NP_416041.1) and NP_416527.1

2. hydrogen-carbonate:L-glutamine amido-ligase (ADP-forming, carbamate-phosphorylating), EC 6.3.5.5, 2.7.2.9
   H2O + 2 ATP + L-Glutamine + H2CO3 -> Phosphate + 2 H+ + 2 ADP + L-Glutamate + Carbamoylphosphate  (cytosol)
   Genes: NP_414573.1 and NP_414574.1

3. Carbamoyl-phosphate:L-aspartate carbamoyltransferase, EC 2.1.3.2
   Carbamoylphosphate + L-Aspartate <-> Phosphate + H+ + N-Carbamoyl-L-aspartate  (cytosol)
   Genes: NP_418666.1

4. (S)-Dihydroorotate amidohydrolase, EC 3.5.2.3
   H2O + S-Dihydroorotate <-> H+ + N-Carbamoyl-L-aspartate  (cytosol)
   Genes: NP_415580.1

5. Orotidine-5'-phosphate:diphosphate phospho-alpha-D-ribosyl-transferase, EC 2.4.2.10
   PRPP + Orotate -> PPi + H+ + Orotidylic acid  (cytosol)
   Genes: NP_418099.1

6. orotidine-5'-phosphate carboxy-lyase (UMP-forming), EC 4.1.1.23
   H+ + Orotidylic acid -> CO2 + UMP  (cytosol)
   Genes: NP_415797.1

7. rxn07456, EC 6.3.5.5, 2.7.2.9
   NH3 + 2 ATP + H2CO3 -> Phosphate + 2 H+ + 2 ADP + Carbamoylphosphate  (cytosol)
   Genes: NP_414573.1 and NP_414574.1

8. 5-fluorouridine monophosphate:diphosphate phospho-alpha-D-ribosyl-transferase, EC 2.4.2.10
   PRPP + 5-FU -> PPi + 5-Fluorouridine monophosphate  (cytosol)
   Genes: NP_418099.1

Subsystem: UMP biosynthesis III